A KEGG organism pathway
Organism: Erythrobacter litoralis HTCC2594 (Prokaryotes > Bacteria > Alphaproteobacteria > Erythrobacter)
Projected from a reference pathway through KEGG orthologs, so not all of it need apply to this organism.

## Reaction sequence 1
1. Acetyl-[acyl-carrier protein] + Malonyl-[acyl-carrier protein] => Acetoacetyl-[acp]. Acetyl-[acyl-carrier protein] + Malonyl-[acyl-carrier protein] <=> Acetoacetyl-[acp] + CO2 + Acyl-carrier protein (R04355, EC 2.3.1.179, 2.3.1.41). Catalysed by 3-oxoacyl-[acyl-carrier-protein] synthase I: ELI_06740; 3-oxoacyl-[acyl-carrier-protein] synthase II: ELI_03990.
2. Acetoacetyl-[acp] => (3R)-3-Hydroxybutanoyl-[acyl-carrier protein]. (3R)-3-Hydroxybutanoyl-[acyl-carrier protein] + NADP+ <=> Acetoacetyl-[acp] + NADPH + H+ (R04533, EC 1.1.1.100). Catalysed by 3-oxoacyl-[acyl-carrier protein] reductase: ELI_07170, ELI_07335, ELI_07380, ELI_12315.
3. (3R)-3-Hydroxybutanoyl-[acyl-carrier protein] => But-2-enoyl-[acyl-carrier protein]. (3R)-3-Hydroxybutanoyl-[acyl-carrier protein] <=> But-2-enoyl-[acyl-carrier protein] + H2O (R04428, EC 4.2.1.59). Catalysed by 3-hydroxyacyl-[acyl-carrier protein] dehydratase / trans-2-decenoyl-[acyl-carrier protein] isomerase: ELI_06745; 3-hydroxyacyl-[acyl-carrier-protein] dehydratase: ELI_03825.
4. But-2-enoyl-[acyl-carrier protein] => Butyryl-[acp]. Butyryl-[acp] + NAD+ <=> But-2-enoyl-[acyl-carrier protein] + NADH + H+ (R04429, EC 1.3.1.9). Catalysed by enoyl-[acyl-carrier protein] reductase I: ELI_06735, ELI_13405. Alternatively: Butyryl-[acp] + NADP+ <=> But-2-enoyl-[acyl-carrier protein] + NADPH + H+ (R04430, EC 1.3.1.10). Catalysed by enoyl-[acyl-carrier protein] reductase I: ELI_06735, ELI_13405.
5. Butyryl-[acp] + Malonyl-[acyl-carrier protein] => 3-Oxohexanoyl-[acp]. Butyryl-[acp] + Malonyl-[acyl-carrier protein] <=> 3-Oxohexanoyl-[acp] + CO2 + Acyl-carrier protein (R04952, EC 2.3.1.179, 2.3.1.41). Catalysed by 3-oxoacyl-[acyl-carrier-protein] synthase I: ELI_06740; 3-oxoacyl-[acyl-carrier-protein] synthase II: ELI_03990.
6. 3-Oxohexanoyl-[acp] => (3R)-3-Hydroxyhexanoyl-[acyl-carrier protein]. (3R)-3-Hydroxyhexanoyl-[acyl-carrier protein] + NADP+ <=> 3-Oxohexanoyl-[acp] + NADPH + H+ (R04953, EC 1.1.1.100). Catalysed by 3-oxoacyl-[acyl-carrier protein] reductase: ELI_07170, ELI_07335, ELI_07380, ELI_12315.
7. (3R)-3-Hydroxyhexanoyl-[acyl-carrier protein] => trans-Hex-2-enoyl-[acp]. (3R)-3-Hydroxyhexanoyl-[acyl-carrier protein] <=> trans-Hex-2-enoyl-[acp] + H2O (R04954, EC 4.2.1.59). Catalysed by 3-hydroxyacyl-[acyl-carrier protein] dehydratase / trans-2-decenoyl-[acyl-carrier protein] isomerase: ELI_06745; 3-hydroxyacyl-[acyl-carrier-protein] dehydratase: ELI_03825.
8. trans-Hex-2-enoyl-[acp] => Hexanoyl-[acp]. Hexanoyl-[acp] + NAD+ <=> trans-Hex-2-enoyl-[acp] + NADH + H+ (R04955, EC 1.3.1.9). Catalysed by enoyl-[acyl-carrier protein] reductase I: ELI_06735, ELI_13405. Alternatively: Hexanoyl-[acp] + NADP+ <=> trans-Hex-2-enoyl-[acp] + NADPH + H+ (R04956, EC 1.3.1.10). Catalysed by enoyl-[acyl-carrier protein] reductase I: ELI_06735, ELI_13405.
9. Hexanoyl-[acp] + Malonyl-[acyl-carrier protein] => 3-Oxooctanoyl-[acp]. Hexanoyl-[acp] + Malonyl-[acyl-carrier protein] <=> 3-Oxooctanoyl-[acp] + CO2 + Acyl-carrier protein (R04957, EC 2.3.1.179, 2.3.1.41). Catalysed by 3-oxoacyl-[acyl-carrier-protein] synthase I: ELI_06740; 3-oxoacyl-[acyl-carrier-protein] synthase II: ELI_03990.
10. 3-Oxooctanoyl-[acp] => (3R)-3-Hydroxyoctanoyl-[acyl-carrier protein]. (3R)-3-Hydroxyoctanoyl-[acyl-carrier protein] + NADP+ <=> 3-Oxooctanoyl-[acp] + NADPH + H+ (R04536, EC 1.1.1.100). Catalysed by 3-oxoacyl-[acyl-carrier protein] reductase: ELI_07170, ELI_07335, ELI_07380, ELI_12315.
11. (3R)-3-Hydroxyoctanoyl-[acyl-carrier protein] => trans-Oct-2-enoyl-[acp]. (3R)-3-Hydroxyoctanoyl-[acyl-carrier protein] <=> trans-Oct-2-enoyl-[acp] + H2O (R04537, EC 4.2.1.59). Catalysed by 3-hydroxyacyl-[acyl-carrier protein] dehydratase / trans-2-decenoyl-[acyl-carrier protein] isomerase: ELI_06745; 3-hydroxyacyl-[acyl-carrier-protein] dehydratase: ELI_03825.
12. trans-Oct-2-enoyl-[acp] => Octanoyl-[acp]. Octanoyl-[acp] + NAD+ <=> trans-Oct-2-enoyl-[acp] + NADH + H+ (R04958, EC 1.3.1.9). Catalysed by enoyl-[acyl-carrier protein] reductase I: ELI_06735, ELI_13405. Alternatively: Octanoyl-[acp] + NADP+ <=> trans-Oct-2-enoyl-[acp] + NADPH + H+ (R04959, EC 1.3.1.10). Catalysed by enoyl-[acyl-carrier protein] reductase I: ELI_06735, ELI_13405.
13. Octanoyl-[acp] + Malonyl-[acyl-carrier protein] => 3-Oxodecanoyl-[acp]. Octanoyl-[acp] + Malonyl-[acyl-carrier protein] <=> 3-Oxodecanoyl-[acp] + CO2 + Acyl-carrier protein (R04960, EC 2.3.1.179, 2.3.1.41). Catalysed by 3-oxoacyl-[acyl-carrier-protein] synthase I: ELI_06740; 3-oxoacyl-[acyl-carrier-protein] synthase II: ELI_03990.
14. 3-Oxodecanoyl-[acp] => (3R)-3-Hydroxydecanoyl-[acyl-carrier protein]. (3R)-3-Hydroxydecanoyl-[acyl-carrier protein] + NADP+ <=> 3-Oxodecanoyl-[acp] + NADPH (R04534, EC 1.1.1.100). Catalysed by 3-oxoacyl-[acyl-carrier protein] reductase: ELI_07170, ELI_07335, ELI_07380, ELI_12315.
15. (3R)-3-Hydroxydecanoyl-[acyl-carrier protein] => trans-Dec-2-enoyl-[acp]. (3R)-3-Hydroxydecanoyl-[acyl-carrier protein] <=> trans-Dec-2-enoyl-[acp] + H2O (R04535, EC 4.2.1.59). Catalysed by 3-hydroxyacyl-[acyl-carrier protein] dehydratase / trans-2-decenoyl-[acyl-carrier protein] isomerase: ELI_06745; 3-hydroxyacyl-[acyl-carrier-protein] dehydratase: ELI_03825.
16. trans-Dec-2-enoyl-[acp] => Decanoyl-[acp]. Decanoyl-[acp] + NAD+ <=> trans-Dec-2-enoyl-[acp] + NADH + H+ (R04961, EC 1.3.1.9). Catalysed by enoyl-[acyl-carrier protein] reductase I: ELI_06735, ELI_13405. Alternatively: Decanoyl-[acp] + NADP+ <=> trans-Dec-2-enoyl-[acp] + NADPH + H+ (R04962, EC 1.3.1.10). Catalysed by enoyl-[acyl-carrier protein] reductase I: ELI_06735, ELI_13405.
17. Decanoyl-[acp] + Malonyl-[acyl-carrier protein] => 3-Oxododecanoyl-[acp]. Decanoyl-[acp] + Malonyl-[acyl-carrier protein] <=> 3-Oxododecanoyl-[acp] + CO2 + Acyl-carrier protein (R04963, EC 2.3.1.179, 2.3.1.41). Catalysed by 3-oxoacyl-[acyl-carrier-protein] synthase I: ELI_06740; 3-oxoacyl-[acyl-carrier-protein] synthase II: ELI_03990.
18. 3-Oxododecanoyl-[acp] => (3R)-3-Hydroxydodecanoyl-[acyl-carrier protein]. (3R)-3-Hydroxydodecanoyl-[acyl-carrier protein] + NADP+ <=> 3-Oxododecanoyl-[acp] + NADPH + H+ (R04964, EC 1.1.1.100). Catalysed by 3-oxoacyl-[acyl-carrier protein] reductase: ELI_07170, ELI_07335, ELI_07380, ELI_12315.
19. (3R)-3-Hydroxydodecanoyl-[acyl-carrier protein] => trans-Dodec-2-enoyl-[acp]. (3R)-3-Hydroxydodecanoyl-[acyl-carrier protein] <=> trans-Dodec-2-enoyl-[acp] + H2O (R04965, EC 4.2.1.59). Catalysed by 3-hydroxyacyl-[acyl-carrier protein] dehydratase / trans-2-decenoyl-[acyl-carrier protein] isomerase: ELI_06745; 3-hydroxyacyl-[acyl-carrier-protein] dehydratase: ELI_03825.
20. trans-Dodec-2-enoyl-[acp] => Dodecanoyl-[acyl-carrier protein]. Dodecanoyl-[acyl-carrier protein] + NAD+ <=> trans-Dodec-2-enoyl-[acp] + NADH + H+ (R04724, EC 1.3.1.9). Catalysed by enoyl-[acyl-carrier protein] reductase I: ELI_06735, ELI_13405. Alternatively: Dodecanoyl-[acyl-carrier protein] + NADP+ <=> trans-Dodec-2-enoyl-[acp] + NADPH + H+ (R04725, EC 1.3.1.10). Catalysed by enoyl-[acyl-carrier protein] reductase I: ELI_06735, ELI_13405.
21. Dodecanoyl-[acyl-carrier protein] + Malonyl-[acyl-carrier protein] => 3-Oxotetradecanoyl-[acp]. Dodecanoyl-[acyl-carrier protein] + Malonyl-[acyl-carrier protein] <=> 3-Oxotetradecanoyl-[acp] + CO2 + Acyl-carrier protein (R04726, EC 2.3.1.179, 2.3.1.41). Catalysed by 3-oxoacyl-[acyl-carrier-protein] synthase I: ELI_06740; 3-oxoacyl-[acyl-carrier-protein] synthase II: ELI_03990.
22. 3-Oxotetradecanoyl-[acp] => (3R)-3-Hydroxytetradecanoyl-[acyl-carrier protein]. (3R)-3-Hydroxytetradecanoyl-[acyl-carrier protein] + NADP+ <=> 3-Oxotetradecanoyl-[acp] + NADPH + H+ (R04566, EC 1.1.1.100). Catalysed by 3-oxoacyl-[acyl-carrier protein] reductase: ELI_07170, ELI_07335, ELI_07380, ELI_12315.
23. (3R)-3-Hydroxytetradecanoyl-[acyl-carrier protein] => trans-Tetradec-2-enoyl-[acp]. (3R)-3-Hydroxytetradecanoyl-[acyl-carrier protein] <=> trans-Tetradec-2-enoyl-[acp] + H2O (R04568, EC 4.2.1.59). Catalysed by 3-hydroxyacyl-[acyl-carrier protein] dehydratase / trans-2-decenoyl-[acyl-carrier protein] isomerase: ELI_06745; 3-hydroxyacyl-[acyl-carrier-protein] dehydratase: ELI_03825.
24. trans-Tetradec-2-enoyl-[acp] => Tetradecanoyl-[acp]. Tetradecanoyl-[acp] + NAD+ <=> trans-Tetradec-2-enoyl-[acp] + NADH + H+ (R04966, EC 1.3.1.9). Catalysed by enoyl-[acyl-carrier protein] reductase I: ELI_06735, ELI_13405. Alternatively: Tetradecanoyl-[acp] + NADP+ <=> trans-Tetradec-2-enoyl-[acp] + NADPH + H+ (R04967, EC 1.3.1.10). Catalysed by enoyl-[acyl-carrier protein] reductase I: ELI_06735, ELI_13405.
25. Tetradecanoyl-[acp] + Malonyl-[acyl-carrier protein] => 3-Oxohexadecanoyl-[acp]. Tetradecanoyl-[acp] + Malonyl-[acyl-carrier protein] <=> 3-Oxohexadecanoyl-[acp] + CO2 + Acyl-carrier protein (R04968, EC 2.3.1.179, 2.3.1.41). Catalysed by 3-oxoacyl-[acyl-carrier-protein] synthase I: ELI_06740; 3-oxoacyl-[acyl-carrier-protein] synthase II: ELI_03990.
26. 3-Oxohexadecanoyl-[acp] => (3R)-3-Hydroxypalmitoyl-[acyl-carrier protein]. (3R)-3-Hydroxypalmitoyl-[acyl-carrier protein] + NADP+ <=> 3-Oxohexadecanoyl-[acp] + NADPH + H+ (R04543, EC 1.1.1.100). Catalysed by 3-oxoacyl-[acyl-carrier protein] reductase: ELI_07170, ELI_07335, ELI_07380, ELI_12315.
27. (3R)-3-Hydroxypalmitoyl-[acyl-carrier protein] => trans-Hexadec-2-enoyl-[acp]. (3R)-3-Hydroxypalmitoyl-[acyl-carrier protein] <=> trans-Hexadec-2-enoyl-[acp] + H2O (R04544, EC 4.2.1.59). Catalysed by 3-hydroxyacyl-[acyl-carrier protein] dehydratase / trans-2-decenoyl-[acyl-carrier protein] isomerase: ELI_06745; 3-hydroxyacyl-[acyl-carrier-protein] dehydratase: ELI_03825.
28. trans-Hexadec-2-enoyl-[acp] => Hexadecanoyl-[acp]. Hexadecanoyl-[acp] + NAD+ <=> trans-Hexadec-2-enoyl-[acp] + NADH + H+ (R04969, EC 1.3.1.9). Catalysed by enoyl-[acyl-carrier protein] reductase I: ELI_06735, ELI_13405. Alternatively: Hexadecanoyl-[acp] + NADP+ <=> trans-Hexadec-2-enoyl-[acp] + NADPH + H+ (R04970, EC 1.3.1.10). Catalysed by enoyl-[acyl-carrier protein] reductase I: ELI_06735, ELI_13405.

## Reaction sequence 2
1. Palmitoyl-CoA => trans-Hexadec-2-enoyl-CoA. Palmitoyl-CoA + FAD <=> trans-Hexadec-2-enoyl-CoA + FADH2 (R01279, EC 1.3.8.7, 1.3.8.8). Catalysed by acyl-CoA dehydrogenase: ELI_00060, ELI_04675, ELI_09605, ELI_09620, ELI_11490, ELI_14355; long-chain-acyl-CoA dehydrogenase: ELI_11075.
2. trans-Hexadec-2-enoyl-CoA <=> (S)-3-Hydroxyhexadecanoyl-CoA. (S)-3-Hydroxyhexadecanoyl-CoA <=> trans-Hexadec-2-enoyl-CoA + H2O (R04738, EC 4.2.1.17). Catalysed by enoyl-CoA hydratase: ELI_10035.
3. (S)-3-Hydroxyhexadecanoyl-CoA <=> 3-Oxopalmitoyl-CoA. (S)-3-Hydroxyhexadecanoyl-CoA + NAD+ <=> 3-Oxopalmitoyl-CoA + NADH + H+ (R04737, EC 1.1.1.35). Catalysed by 3-hydroxyacyl-CoA dehydrogenase: ELI_00320.
4. 3-Oxopalmitoyl-CoA <=> Tetradecanoyl-CoA + Acetyl-CoA. Tetradecanoyl-CoA + Acetyl-CoA <=> CoA + 3-Oxopalmitoyl-CoA (R03991, EC 2.3.1.16). Catalysed by acetyl-CoA acyltransferase: ELI_01475, ELI_12090.
5. Tetradecanoyl-CoA => trans-Tetradec-2-enoyl-CoA. Tetradecanoyl-CoA + FAD <=> trans-Tetradec-2-enoyl-CoA + FADH2 (R03990, EC 1.3.8.7, 1.3.8.8). Catalysed by acyl-CoA dehydrogenase: ELI_00060, ELI_04675, ELI_09605, ELI_09620, ELI_11490, ELI_14355; long-chain-acyl-CoA dehydrogenase: ELI_11075.
6. trans-Tetradec-2-enoyl-CoA <=> (S)-3-Hydroxytetradecanoyl-CoA. (S)-3-Hydroxytetradecanoyl-CoA <=> trans-Tetradec-2-enoyl-CoA + H2O (R04740, EC 4.2.1.17). Catalysed by enoyl-CoA hydratase: ELI_10035.
7. (S)-3-Hydroxytetradecanoyl-CoA <=> 3-Oxotetradecanoyl-CoA. (S)-3-Hydroxytetradecanoyl-CoA + NAD+ <=> 3-Oxotetradecanoyl-CoA + NADH (R04739, EC 1.1.1.35). Catalysed by 3-hydroxyacyl-CoA dehydrogenase: ELI_00320.
8. 3-Oxotetradecanoyl-CoA <=> Lauroyl-CoA + Acetyl-CoA. Lauroyl-CoA + Acetyl-CoA <=> CoA + 3-Oxotetradecanoyl-CoA (R03858, EC 2.3.1.16). Catalysed by acetyl-CoA acyltransferase: ELI_01475, ELI_12090.
9. Lauroyl-CoA => 2-trans-Dodecenoyl-CoA. Lauroyl-CoA + FAD <=> 2-trans-Dodecenoyl-CoA + FADH2 (R03857, EC 1.3.8.7, 1.3.8.8). Catalysed by acyl-CoA dehydrogenase: ELI_00060, ELI_04675, ELI_09605, ELI_09620, ELI_11490, ELI_14355; long-chain-acyl-CoA dehydrogenase: ELI_11075.
10. 2-trans-Dodecenoyl-CoA <=> (S)-3-Hydroxydodecanoyl-CoA. (S)-3-Hydroxydodecanoyl-CoA <=> 2-trans-Dodecenoyl-CoA + H2O (R04170, EC 4.2.1.17). Catalysed by enoyl-CoA hydratase: ELI_10035.
11. (S)-3-Hydroxydodecanoyl-CoA <=> 3-Oxododecanoyl-CoA. (S)-3-Hydroxydodecanoyl-CoA + NAD+ <=> 3-Oxododecanoyl-CoA + NADH + H+ (R04741, EC 1.1.1.35). Catalysed by 3-hydroxyacyl-CoA dehydrogenase: ELI_00320.
12. 3-Oxododecanoyl-CoA <=> Decanoyl-CoA + Acetyl-CoA. Decanoyl-CoA + Acetyl-CoA <=> CoA + 3-Oxododecanoyl-CoA (R04742, EC 2.3.1.16). Catalysed by acetyl-CoA acyltransferase: ELI_01475, ELI_12090.
13. Decanoyl-CoA => trans-Dec-2-enoyl-CoA. Decanoyl-CoA + FAD <=> trans-Dec-2-enoyl-CoA + FADH2 (R04754, EC 1.3.8.7, 1.3.8.8). Catalysed by acyl-CoA dehydrogenase: ELI_00060, ELI_04675, ELI_09605, ELI_09620, ELI_11490, ELI_14355; long-chain-acyl-CoA dehydrogenase: ELI_11075.
14. trans-Dec-2-enoyl-CoA <=> (S)-Hydroxydecanoyl-CoA. (S)-Hydroxydecanoyl-CoA <=> trans-Dec-2-enoyl-CoA + H2O (R04744, EC 4.2.1.17). Catalysed by enoyl-CoA hydratase: ELI_10035.
15. (S)-Hydroxydecanoyl-CoA <=> 3-Oxodecanoyl-CoA. (S)-Hydroxydecanoyl-CoA + NAD+ <=> 3-Oxodecanoyl-CoA + NADH + H+ (R04743, EC 1.1.1.35). Catalysed by 3-hydroxyacyl-CoA dehydrogenase: ELI_00320.
16. 3-Oxodecanoyl-CoA <=> Octanoyl-CoA + Acetyl-CoA. Octanoyl-CoA + Acetyl-CoA <=> CoA + 3-Oxodecanoyl-CoA (R03778, EC 2.3.1.16). Catalysed by acetyl-CoA acyltransferase: ELI_01475, ELI_12090.
17. Octanoyl-CoA => trans-Oct-2-enoyl-CoA. Octanoyl-CoA + FAD <=> trans-Oct-2-enoyl-CoA + FADH2 (R03777, EC 1.3.8.7, 1.3.8.8). Catalysed by acyl-CoA dehydrogenase: ELI_00060, ELI_04675, ELI_09605, ELI_09620, ELI_11490, ELI_14355; long-chain-acyl-CoA dehydrogenase: ELI_11075.
18. trans-Oct-2-enoyl-CoA <=> (S)-3-Hydroxyoctanoyl-CoA. (S)-3-Hydroxyoctanoyl-CoA <=> trans-Oct-2-enoyl-CoA + H2O (R04746, EC 4.2.1.17). Catalysed by enoyl-CoA hydratase: ELI_10035.
19. (S)-3-Hydroxyoctanoyl-CoA <=> 3-Oxooctanoyl-CoA. (S)-3-Hydroxyoctanoyl-CoA + NAD+ <=> 3-Oxooctanoyl-CoA + NADH + H+ (R04745, EC 1.1.1.35). Catalysed by 3-hydroxyacyl-CoA dehydrogenase: ELI_00320.
20. 3-Oxooctanoyl-CoA <=> Hexanoyl-CoA + Acetyl-CoA. Hexanoyl-CoA + Acetyl-CoA <=> CoA + 3-Oxooctanoyl-CoA (R04747, EC 2.3.1.16). Catalysed by acetyl-CoA acyltransferase: ELI_01475, ELI_12090.
21. Hexanoyl-CoA => trans-Hex-2-enoyl-CoA. Hexanoyl-CoA + FAD <=> trans-Hex-2-enoyl-CoA + FADH2 (R04751, EC 1.3.8.7, 1.3.8.8). Catalysed by acyl-CoA dehydrogenase: ELI_00060, ELI_04675, ELI_09605, ELI_09620, ELI_11490, ELI_14355; long-chain-acyl-CoA dehydrogenase: ELI_11075.
22. trans-Hex-2-enoyl-CoA <=> (S)-Hydroxyhexanoyl-CoA. (S)-Hydroxyhexanoyl-CoA <=> trans-Hex-2-enoyl-CoA + H2O (R04749, EC 4.2.1.17). Catalysed by enoyl-CoA hydratase: ELI_10035.
23. (S)-Hydroxyhexanoyl-CoA <=> 3-Oxohexanoyl-CoA. (S)-Hydroxyhexanoyl-CoA + NAD+ <=> 3-Oxohexanoyl-CoA + NADH + H+ (R04748, EC 1.1.1.35). Catalysed by 3-hydroxyacyl-CoA dehydrogenase: ELI_00320.
24. 3-Oxohexanoyl-CoA <=> Butanoyl-CoA + Acetyl-CoA. Acetyl-CoA + Butanoyl-CoA <=> CoA + 3-Oxohexanoyl-CoA (R01177, EC 2.3.1.16, 2.3.1.9). Catalysed by acetyl-CoA C-acetyltransferase: ELI_00045, ELI_00285, ELI_01475, ELI_06705, ELI_12035, ELI_12090.
25. Butanoyl-CoA <=> Crotonoyl-CoA. Butanoyl-CoA + FAD <=> FADH2 + Crotonoyl-CoA (R01175, EC 1.3.8.7). Catalysed by acyl-CoA dehydrogenase: ELI_00060, ELI_04675, ELI_09605, ELI_09620, ELI_11490, ELI_14355.
26. Crotonoyl-CoA <=> (S)-3-Hydroxybutanoyl-CoA. (S)-3-Hydroxybutanoyl-CoA <=> Crotonoyl-CoA + H2O (R03026, EC 4.2.1.17). Catalysed by enoyl-CoA hydratase: ELI_10035.
27. (S)-3-Hydroxybutanoyl-CoA <=> Acetoacetyl-CoA. (S)-3-Hydroxybutanoyl-CoA + NAD+ <=> Acetoacetyl-CoA + NADH + H+ (R01975, EC 1.1.1.35). Catalysed by 3-hydroxyacyl-CoA dehydrogenase: ELI_00320.
28. Acetoacetyl-CoA <=> Acetyl-CoA. 2 Acetyl-CoA <=> CoA + Acetoacetyl-CoA (R00238, EC 2.3.1.16, 2.3.1.9). Catalysed by acetyl-CoA C-acetyltransferase: ELI_00045, ELI_00285, ELI_01475, ELI_06705, ELI_12035, ELI_12090.

## Reaction sequence 3 (genes listed for only part of it)
1. Acetyl-CoA => Malonyl-CoA. ATP + Acetyl-CoA + HCO3- <=> ADP + Orthophosphate + Malonyl-CoA (R00742, EC 6.4.1.2). Catalysed by acetyl-CoA carboxylase, biotin carboxylase subunit: ELI_03100; acetyl-CoA carboxylase carboxyl transferase subunit alpha: ELI_04990; acetyl-CoA carboxylase carboxyl transferase subunit beta: ELI_07600; acetyl-CoA carboxylase biotin carboxyl carrier protein: ELI_03105.
2. Malonyl-CoA => Malonyl-[acyl-carrier protein]. Malonyl-CoA + Acyl-carrier protein <=> CoA + Malonyl-[acyl-carrier protein] (R01626, EC 2.3.1.39). Catalysed by [acyl-carrier-protein] S-malonyltransferase: ELI_07340.
3. From the substrate of step 1: Acetyl-CoA => Acetyl-[acyl-carrier protein]. Reaction R01624. No gene is listed for this step.
4. Acetyl-[acyl-carrier protein] + Malonyl-[acyl-carrier protein] => Acetoacetyl-[acp]. Reaction R04355 (ELI_06740, ELI_03990), as in step 1 of reaction sequence 1.
Alternative to steps 3-4: Acetyl-CoA + Malonyl-[acyl-carrier protein] => Acetoacetyl-[acp]. Acetyl-CoA + Malonyl-[acyl-carrier protein] <=> Acetoacetyl-[acp] + CoA + CO2 (R10707, EC 2.3.1.180). Catalysed by 3-oxoacyl-[acyl-carrier-protein] synthase III: ELI_08620.

## Further reactions
Hexadecanoic acid => Palmitoyl-CoA. ATP + Hexadecanoic acid + CoA <=> AMP + Palmitoyl-CoA + Diphosphate (R01280, EC 6.2.1.3). Catalysed by long-chain-fatty-acid---CoA ligase: ELI_12825, ELI_13210.
Hexadecanoyl-[acp] => 3-Oxostearoyl-[acp]. Hexadecanoyl-[acp] + Malonyl-[acyl-carrier protein] <=> 3-Oxostearoyl-[acp] + Acyl-carrier protein + CO2 (R07762, EC 2.3.1.179, 2.3.1.41). Catalysed by 3-oxoacyl-[acyl-carrier-protein] synthase I: ELI_06740; 3-oxoacyl-[acyl-carrier-protein] synthase II: ELI_03990.
3-Oxostearoyl-[acp] => (3R)-3-Hydroxyoctadecanoyl-[acyl-carrier protein]. 3-Oxostearoyl-[acp] + NADPH + H+ <=> (3R)-3-Hydroxyoctadecanoyl-[acyl-carrier protein] + NADP+ (R07763, EC 1.1.1.100). Catalysed by 3-oxoacyl-[acyl-carrier protein] reductase: ELI_07170, ELI_07335, ELI_07380, ELI_12315.
(3R)-3-Hydroxyoctadecanoyl-[acyl-carrier protein] => (2E)-Octadecenoyl-[acp]. (3R)-3-Hydroxyoctadecanoyl-[acyl-carrier protein] <=> (2E)-Octadecenoyl-[acp] + H2O (R07764, EC 2.3.1.-, 4.2.1.-). Catalysed by 3-hydroxyacyl-[acyl-carrier-protein] dehydratase: ELI_03825.
(2E)-Octadecenoyl-[acp] => Octadecanoyl-[acyl-carrier protein]. (2E)-Octadecenoyl-[acp] + NADH + H+ <=> Octadecanoyl-[acyl-carrier protein] + NAD+ (R07765, EC 1.3.1.9). Catalysed by enoyl-[acyl-carrier protein] reductase I: ELI_06735, ELI_13405.

The pathway described above: Fatty acid metabolism - Erythrobacter litoralis HTCC2594
KEGG pathway eli01212
Class: Pathway map

## Modules complete in this genome
beta-Oxidation, acyl-CoA synthesis (M00086)
Fatty acid biosynthesis, initiation (M00082)
Fatty acid biosynthesis, elongation (M00083)
beta-Oxidation (M00087)

## Related pathways
Citrate cycle (TCA cycle)
